Lactobacillus_rhamnosus (ChildrenGutMicrobialGEMs), a genome-scale metabolic model of Lacticaseibacillus rhamnosus: subsystems with one or two reactions

1. ATP:acetate phosphotransferase, EC 2.7.2.1
   H+ + ATP + Acetate <-> Acetylphosphate + ADP  (cyrosol)
2. Acetyl-CoA:orthophosphate acetyltransferase, EC 2.3.1.8
   H+ + Acetyl-CoA + Phosphate <-> Acetylphosphate + CoA  (cyrosol)
Subsystem: Taurine and hypotaurine metabolism

1. 4-Carboxymuconolactone carboxy-lyase, EC 4.1.1.44
   H+ + 4-Carboxymuconolactone -> 3-oxoadipate-enol-lactone + CO2  (cyrosol)
2. 4-oxalocrotonate tautomerase, EC 5.3.2.-
   2-Hydroxymuconate -> 4-Oxalocrotonate  (cyrosol)
Subsystem: Benzoate degradation

1. ATP:lipoate adenylyltransferase, EC 2.7.7.63
   H+ + ATP + Lipoate <-> PPi + Lipoyl-AMP  (cyrosol)
Subsystem: Lipoic acid metabolism

1. L-Alanine racemase, EC 5.1.1.1
   L-Alanine <-> D-Alanine  (cyrosol)
2. D-AlanineD-Alanine ligase (ADP-forming), EC 6.3.2.4
   ATP + 2 D-Alanine -> H+ + ADP + Phosphate + Ala-Ala  (cyrosol)
Subsystem: D-Alanine metabolism

1. D-glycero-D-manno-heptose 1,7-bisphosphate phosphatase, EC 3.1.-.-
   H2O + D-Glycero-D-manno-heptose1-7-bisphosphate -> H+ + Phosphate + D-Glycero-D-manno-heptose1-phosphate  (cyrosol)
Subsystem: Lipopolysaccharide biosynthesis

1. Acylamide aminohydrolase, EC 3.5.1.4
   H2O + Benzamide -> NH3 + Benzoate  (cyrosol)
Subsystem: Aminobenzoate degradation

1. Acetoacetate:CoA ligase (AMP-forming), EC 6.2.1.16
   H+ + ATP + CoA + Acetoacetate -> AMP + PPi + Acetoacetyl-CoA  (cyrosol)
2. rxn02527, EC 1.1.1.-
   H+ + NADH + Butanal <-> NAD + n-Butanol  (cyrosol)
Subsystem: Butanoate metabolism

1. FMNH2:NADP+ oxidoreductase, EC 1.5.1.-
   H+ + NADPH + FMN -> NADP + FMNH2  (cyrosol)
Subsystem: Butirosin and neomycin biosynthesis

1. (S)-Malate hydro-lyase, EC 4.2.1.2
   L-Malate <-> Fumarate + H2O  (cyrosol)
2. Pyruvate:carbon-dioxide ligase (ADP-forming), EC 6.4.1.1
   ATP + H2CO3 + Pyruvate <-> H+ + ADP + Phosphate + Oxaloacetate  (cyrosol)
Subsystem: Citrate cycle (TCA cycle)

1. Sedoheptulose 1,7-bisphosphate D-glyceraldehyde-3-phosphate-lyase, EC 4.1.2.-
   Sedoheptulose 1,7-bisphosphate <-> Glycerone-phosphate + D-Erythrose4-phosphate  (cyrosol)
2. D-Fructose-6-phosphate D-erythrose-4-phosphate-lyase, EC 4.1.2.22
   H+ + Phosphate + D-fructose-6-phosphate -> Acetylphosphate + H2O + D-Erythrose4-phosphate  (cyrosol)
Subsystem: Carbon fixation in photosynthetic organisms

1. Biotin:CoA ligase (AMP-forming), EC 6.2.1.11
   PPi + Biotinyl-5-AMP -> H+ + ATP + BIOT  (cyrosol)
Subsystem: Biotin metabolism

1. (S)-3-Hydroxy-3-methylglutaryl-CoA acetoacetyl-CoA-lyase, EC 2.3.3.10
   Acetyl-CoA + H2O + Acetoacetyl-CoA -> H+ + CoA + HMG-CoA  (cyrosol)
Subsystem: Synthesis and degradation of ketone bodies

1. L-ascorbate 6-phosphate lactonase, EC 3.1.1.-
   H2O + L-Ascorbate 6-phosphate -> 3-keto-L-gulonate-6-phosphate  (cyrosol)
Subsystem: Ascorbate and aldarate metabolism

1. Acetyl-CoA:acetyl-CoA C-acetyltransferase, EC 2.3.1.16
   2 Acetyl-CoA <-> CoA + Acetoacetyl-CoA  (cyrosol)
Subsystem: Fatty acid degradation

1. Succinate:(acceptor) oxidoreductase, EC 1.3.99.1
   Fumarate + FADH2 -> Succinate + FAD  (cyrosol)
Subsystem: Carbon fixation pathways in prokaryotes

1. AMID5, EC 3.5.1.4
   H2O + Acrylamide -> NH3 + Acrylate  (cyrosol)
Subsystem: Styrene degradation

1. 2-Oxo-4-methyl-3-carboxypentanoate decarboxylation
   H+ + 2-isopropyl-3-oxosuccinate -> CO2 + 4MOP  (cyrosol)
   Genes: unknown gene
Subsystem: Valine, leucine and isoleucine biosynthesis

1. carbamate hydro-lyase, EC 3.5.1.110
   2 H+ + Carbamate <-> CO2 + NH3  (cyrosol)
   Genes: unknown gene
Subsystem: Nitrogen metabolism

1. 2-Aminoadipate 6-semialdehyde, EC 1.4.1.18
   2-Aminoadipate 6-semialdehyde -> H+ + H2O + delta1-Piperideine-6-L-carboxylate  (cyrosol)
   Genes: unknown gene
Subsystem: Tropane, piperidine and pyridine alkaloid biosynthesis

1. 6-Amino-2-oxohexanoate cyclation
   2-Oxo-6-aminocaproate -> H+ + H2O + delta1-Piperideine-2-carboxylate  (cyrosol)
   Genes: unknown gene
Subsystem: Lysine degradation

1. 4-Hydroxybenzaldehyde:NADP+ oxidoreductase, EC 1.2.1.7
   H2O + NADP + p-Hydroxybenzaldehyde -> 2 H+ + NADPH + 4-Hydroxybenzoate  (cyrosol)
   Genes: unknown gene
Subsystem: Toluene degradation